Cardiolipin Biosynthesis CL(22:5(4Z,7Z,10Z,13Z,16Z)/16:0/14:0/18:0) (SMP0233829)

Organism: Homo sapiens
Category: Metabolite Pathway / Metabolic

Reactions among these elements
1. Cytidine triphosphate + PA(22:5(4Z,7Z,10Z,13Z,16Z)/16:0) => Pyrophosphate + CDP-DG(22:5(4Z,7Z,10Z,13Z,16Z)/16:0); catalysed by Phosphatidate cytidylyltransferase 2 (CDS2)
2. Dihydroxyacetone phosphate + NADH => Glycerol 3-phosphate + NAD; catalysed by Glycerol-3-phosphate dehydrogenase [NAD(+)], cytoplasmic (GPD1)
3. CDP-DG(22:5(4Z,7Z,10Z,13Z,16Z)/16:0) + Glycerol 3-phosphate => PGP(22:5(4Z,7Z,10Z,13Z,16Z)/16:0) + Cytidine monophosphate; catalysed by CDP-diacylglycerol--glycerol-3-phosphate 3-phosphatidyltransferase, mitochondrial (PGS1)
4. Osbondoyl-CoA + Glycerol 3-phosphate => Coenzyme A + LysoPA(22:5(4Z,7Z,10Z,13Z,16Z)/0:0); catalysed by Glycerol-3-phosphate acyltransferase (GPAM)

Proteins
Glycerol-3-phosphate dehydrogenase [NAD(+)], cytoplasmic (GPD1, P21695); 1-Acyl-sn-glycerol-3-phosphate acyltransferase epsilon (AGPAT5, Q9NUQ2); Phosphatidate cytidylyltransferase 2 (CDS2, O95674); CDP-diacylglycerol--glycerol-3-phosphate 3-phosphatidyltransferase, mitochondrial (PGS1, Q32NB8); Phosphatidylglycerophosphatase and protein-tyrosine phosphatase 1 (PTPMT1, Q8WUK0); Cardiolipin synthase (CRLS1, Q9UJA2); Glycerol-3-phosphate acyltransferase

Genes in the diagram
GPAM

Metabolites
CDP-DG(14:0/18:0); CDP-DG(22:5(4Z,7Z,10Z,13Z,16Z)/16:0); Coenzyme A; Cytidine monophosphate; Cytidine triphosphate; Dihydroxyacetone phosphate; Glycerol 3-phosphate; Hydrogen Ion; LysoPA(22:5(4Z,7Z,10Z,13Z,16Z)/0:0); NAD; NADH; Osbondoyl-CoA; PA(22:5(4Z,7Z,10Z,13Z,16Z)/16:0); PG(16:0/16:0); PGP(22:5(4Z,7Z,10Z,13Z,16Z)/16:0); Phosphate; Pyrophosphate; Water

Description
Cardiolipin (CL) is an important component of the inner mitochondrial membrane where it constitutes about 20% of the total lipid composition. It is essential for the optimal function of numerous enzymes that are involved in mitochondrial energy metabolism (Wikipedia). Cardiolipin biosynthesis occurs mainly in the mitochondria, but there also exists an alternative synthesis route for CDP-diacylglycerol that takes place in the endoplasmic reticulum. This second route may supplement this pathway. All membrane-localized enzymes are coloured dark green in the image. First, dihydroxyacetone phosphate (or glycerone phosphate) from glycolysis is used by the cytosolic enzyme glycerol-3-phosphate dehydrogenase [NAD(+)] to synthesize sn-glycerol 3-phosphate. Second, the mitochondrial outer membrane enzyme glycerol-3-phosphate acyltransferase esterifies an acyl-group to the sn-1 position of sn-glycerol 3-phosphate to form 1-acyl-sn-glycerol 3-phosphate (lysophosphatidic acid or LPA). Third, the enzyme 1-acyl-sn-glycerol-3-phosphate acyltransferase converts LPA into phosphatidic acid (PA or 1,2-diacyl-sn-glycerol 3-phosphate) by esterifying an acyl-group to the sn-2 position of the glycerol backbone. PA is then transferred to the inner mitochondrial membrane to continue cardiolipin synthesis. Fourth, magnesium-dependent phosphatidate cytidylyltransferase catalyzes the conversion of PA into CDP-diacylglycerol. Fifth, CDP-diacylglycerol--glycerol-3-phosphate 3-phosphatidyltransferase synthesizes phosphatidylglycerophosphate (PGP). Sixth, phosphatidylglycerophosphatase and protein-tyrosine phosphatase dephosphorylates PGP to form phosphatidylglycerol (PG). Last, cardiolipin synthase catalyzes the synthesis of cardiolipin by transferring a phosphatidyl group from a second CDP-diacylglycerol to PG. It requires a divalent metal cation cofactor.

References
PMID 16678169, PMID 21173190, PMID 22409430, PMID 18238778, PMID 16460752, PMID 24549054, PMID 7772607, PMID 14702039, PMID 17974005